MYb375 (Mvgnu/glyclact): Glycolysis
Organism: an organism or community that the file does not name
3 reactions and 5 genes.
The model file names no subsystems; reactions are grouped by the subsystem or pathway that their identifiers have in BiGG, VMH, KEGG or MetaCyc, so a group may be only a fragment of its pathway.

1. Dehydrogluconokinase, EC 2.7.1.13
   2-Dehydro-D-gluconate + ATP + 2 H+ → 6-Phospho-2-dehydro-D-gluconate + ADP  (cytosol)
   Genes: NOEGBLFC_00418
   Rhea 10788, 10789; KEGG R02658; MetaNetX MNXR94789

2. Phosphogluconate 2 dehydrogenase, EC 1.1.1.43
   6-Phospho-2-dehydro-D-gluconate + Nicotinamide adenine dinucleotide phosphate - reduced ⇌ 6-Phospho-D-gluconate + 2 H+ + Nicotinamide adenine dinucleotide phosphate  (cytosol)
   Genes: NOEGBLFC_03957
   Rhea 16817, 16818; KEGG R02034; MetaNetX MNXR102540

3. Gluconate 2 dehydrogenase  periplasm
   D-Gluconate [periplasm] + Ubiquinone-8 [cytosol] ⇌ 2-Dehydro-D-gluconate [periplasm] + Ubiquinol-8 [cytosol]
   Genes: NOEGBLFC_04620 and NOEGBLFC_04621 and NOEGBLFC_04622

Genes: NOEGBLFC_00418, NOEGBLFC_04620, NOEGBLFC_04621, NOEGBLFC_04622, NOEGBLFC_03957